AGORA2 Escherichia coli EC1736: Citric acid cycle
Organism: Escherichia coli EC1736
24 reactions and 36 genes.

1. aconitase (half-reaction A, Citrate hydro-lyase), EC 4.2.1.3
   Citrate <=> cis-Aconitate + H2O  (cytosol)
   Genes: ECEC1736_RS24335 or (ECEC1736_RS16730 and ECEC1736_RS16730)

2. aconitase (half-reaction B, Isocitrate hydro-lyase), EC 4.2.1.3
   cis-Aconitate + H2O <=> Isocitrate  (cytosol)
   Genes: ECEC1736_RS24335 or (ECEC1736_RS16730 and ECEC1736_RS16730)

3. isocitrate dehydrogenase NAD irreversible
   Isocitrate + NAD+ => 2-Oxoglutarate + CO2 + NADH  (cytosol)

4. 2-oxoglutarate dehydrogenase, EC 1.2.4.2
   2-Oxoglutarate + H+ + Thiamine diphosphate => 3-Carboxy-1-hydroxypropyl-ThPP + CO2  (cytosol)
   Genes: 1005538.3.755_11.peg or 1005538.3.756_12.peg or 1005538.3.95_13.peg

5. 3-Carboxy-1-hydroxypropyl-ThPP:lipoamide, EC 1.2.4.2
   3-Carboxy-1-hydroxypropyl-ThPP + lipoamide <=> S-Succinyldihydrolipoamide + Thiamine diphosphate  (cytosol)
   Genes: 1005538.3.755_11.peg or 1005538.3.756_12.peg or 1005538.3.95_13.peg

6. Isocitrate Dehydrogenase (NADP), EC 1.1.1.42
   Isocitrate + NADP+ => 2-Oxoglutarate + CO2 + NADPH  (cytosol)
   Genes: 1005538.3.1494_7.peg

7. Isocitrate lyase, EC 4.1.3.1
   Isocitrate => glyoxylate + Succinate  (cytosol)
   Genes: 1005538.3.4915_41.peg

8. succinate dehydrogenase
   FAD + Succinate => FADH2 + Fumarate  (cytosol)

9. fumarate reductase, EC 1.3.99.1
   Fumarate + Menaquinol 8 => Menaquinone 8 + Succinate  (cytosol)
   Genes: 1005538.3.5091_26.peg or 1005538.3.5092_24.peg

10. succinate dehydrogenase (irreversible) (menaquinone8)
   Menaquinone 8 + Succinate => Fumarate + Menaquinol 8  (cytosol)
   Genes: 1005538.3.750_29.peg or 1005538.3.751_33.peg

11. fumarate reductase, EC 1.3.99.1
   2-Demethylmenaquinol 8 + Fumarate => 2-Demethylmenaquinone 8 + Succinate  (cytosol)
   Genes: 1005538.3.5091_26.peg or 1005538.3.5092_24.peg

12. succinate dehydrogenase (irreversible), EC 1.3.5.2
   Ubiquinone-8 + Succinate => Fumarate + Ubiquinol-8  (cytosol)
   Genes: 1005538.3.750_29.peg or 1005538.3.751_33.peg

13. fumarate reductase, EC 1.3.99.1
   Fumarate + Ubiquinol-8 => Ubiquinone-8 + Succinate  (cytosol)

14. succinyl-CoA synthetase (ADP-forming), EC 6.2.1.5
   ATP + CoA + Succinate <=> ADP + phosphate + Succinyl-CoA  (cytosol)
   Genes: 1005538.3.757_21.peg or 1005538.3.758_20.peg

15. succinyl-CoA:enzyme N6-(dihydrolipoyl)lysine S-succinyltransferase, irreversible
   dihydrolipoamide + Succinyl-CoA => S-Succinyldihydrolipoamide + CoA  (cytosol)
   Genes: 1005538.3.755_11.peg or 1005538.3.756_12.peg or 1005538.3.95_13.peg

16. Fumarase, EC 4.2.1.2
   Fumarate + H2O <=> L-malate  (cytosol)
   Genes: 1005538.3.2090_36.peg or 1005538.3.2091_34.peg or 1005538.3.5059_35.peg or 1005538.3.5077_36.peg or 1005538.3.762_37.peg

17. (S)-Malate:FAD oxidoreductase, irreversible
   FAD + L-malate => FADH2 + Oxaloacetate  (cytosol)
   Genes: ECEC1736_RS11525 or WP_000758066.1

18. Malate Dehydrogenase, EC 1.1.1.299, 1.1.1.37
   L-malate + NAD+ <=> H+ + NADH + Oxaloacetate  (cytosol)
   Genes: 1005538.3.4020_38.peg

19. ITP oxaloacetate carboxy lyase adding ITP phosphoenolpyruvate forming, irreversible
   ITP(3-) + Oxaloacetate => CO2 + IDP(3-) + Phosphoenolpyruvate  (cytosol)
   Genes: ECEC1736_RS04450

20. Oxaloacetate synthase, reversible, EC 2.3.3.1, 2.3.3.3, 4.1.3.7
   Citrate + CoA + H+ <=> Acetyl-CoA + H2O + Oxaloacetate  (cytosol)
   Genes: 1005538.3.747.peg

21. phosphoenolpyruvate carboxykinase, EC 4.1.1.49
   ATP + Oxaloacetate => ADP + CO2 + Phosphoenolpyruvate  (cytosol)
   Genes: ECEC1736_RS05765

22. malic enzyme (NAD), EC 1.1.1.38
   L-malate + NAD+ => CO2 + NADH + Pyruvate  (cytosol)
   Genes: ECEC1736_RS15935 or WP_000433455.1

23. Citrate Lyase, EC 4.1.3.6
   Citrate => Acetate + Oxaloacetate  (cytosol)
   Genes: ECEC1736_RS21875 or ECEC1736_RS21880 or ECEC1736_RS21870

24. succinate dehyrdogenase, EC 1.3.99.1
   FADH2 + Ubiquinone-8 <=> FAD + Ubiquinol-8  (cytosol)
   Genes: ((ECEC1736_RS21420 or ECEC1736_RS01560) and (WP_000775540.1 or ECEC1736_RS01555 or ECEC1736_RS21425)) or ECEC1736_RS0125200 or ECEC1736_RS21430

Genes: 1005538.3.755_11.peg, 1005538.3.756_12.peg, 1005538.3.95_13.peg, ECEC1736_RS24335, ECEC1736_RS16730, ECEC1736_RS21875, ECEC1736_RS21880, ECEC1736_RS21870, 1005538.3.5091_26.peg, 1005538.3.5092_24.peg, 1005538.3.2090_36.peg, 1005538.3.2091_34.peg, 1005538.3.5059_35.peg, 1005538.3.5077_36.peg, 1005538.3.762_37.peg, 1005538.3.1494_7.peg, 1005538.3.4915_41.peg, ECEC1736_RS11525, WP_000758066.1, 1005538.3.4020_38.peg, ECEC1736_RS15935, WP_000433455.1, ECEC1736_RS04450, 1005538.3.747.peg, ECEC1736_RS05765, ECEC1736_RS21420, ECEC1736_RS01560, WP_000775540.1, ECEC1736_RS01555, ECEC1736_RS21425, ECEC1736_RS0125200, ECEC1736_RS21430, 1005538.3.750_29.peg, 1005538.3.751_33.peg, 1005538.3.757_21.peg, 1005538.3.758_20.peg